KBase model GCF_000284015.1: Nicotinate and nicotinamide metabolism
Organism: Blastococcus saxobsidens DD2
14 reactions and 13 genes.
The model file names no subsystems; reactions are grouped by the subsystem or pathway that their identifiers have in BiGG, VMH, KEGG or MetaCyc, so a group may be only a fragment of its pathway.

reaction | equation | compartment | EC | gene rule | PMID
rxn01670_c0: Nicotinamide ribonucleotide phosphohydrolase | H2O + Nicotinamide ribonucleotide -> Phosphate + N-Ribosylnicotinamide | cytosol | 3.1.3.5 | BLASA_RS17635 | -
rxn01646_c0: N-Ribosylnicotinamide:orthophosphate ribosyltransferase | Phosphate + N-Ribosylnicotinamide <-> H+ + Nicotinamide + Ribose 1-phosphate | cytosol | 2.4.2.1 | BLASA_RS19100 | -
rxn00938_c0: Nicotinamide amidohydrolase | H2O + Nicotinamide -> NH3 + Niacin | cytosol | 3.5.1.19, 3.5.1.4 | BLASA_RS05265 | -
rxn01647_c0: Nicotinate D-ribonucleoside:orthophosphate ribosyltransferase | Phosphate + Nicotinate D-ribonucleoside <-> H+ + Niacin + Ribose 1-phosphate | cytosol | 2.4.2.1 | BLASA_RS19100 | -
rxn01265_c0: Nicotinate D-ribonucleotide:diphosphate phosphoribosyltransferase | PPi + Nicotinate ribonucleotide <-> PRPP + Niacin | cytosol | 2.4.2.11 | BLASA_RS05270 | -
rxn02402_c0: Nicotinate-nucleotide:pyrophosphate phosphoribosyltransferase (carboxylating) | H+ + PRPP + Quinolinate -> CO2 + PPi + Nicotinate ribonucleotide | cytosol | 2.4.2.19 | BLASA_RS05965 | -
rxn02400_c0: Nicotinate D-ribonucleotide phosphohydrolase | H2O + Nicotinate ribonucleotide -> Phosphate + Nicotinate D-ribonucleoside | cytosol | 3.1.3.5 | BLASA_RS17635 | -
rxn02155_c0: ATP:nicotinamide-nucleotide adenylyltransferase | ATP + Nicotinate ribonucleotide <-> PPi + Deamido-NAD | cytosol | 2.7.7.1, 2.7.7.18 | BLASA_RS07075 | -
rxn00190_c0: Deamido-NAD+:L-glutamine amido-ligase (AMP-forming) | H2O + ATP + L-Glutamine + Deamido-NAD -> NAD + PPi + AMP + L-Glutamate + 2 H+ | cytosol | 6.3.5.1 | BLASA_RS09180 | -
rxn00138_c0: deamido-NAD+:ammonia ligase (AMP-forming) | ATP + NH3 + Deamido-NAD -> NAD + PPi + AMP + 2 H+ | cytosol | 6.3.1.5, 6.3.5.1 | BLASA_RS09180 and BLASA_RS08675 | -
rxn00083_c0: NADPH:NAD+ oxidoreductase (B-specific) | NAD + NADPH <-> NADH + NADP | cytosol | 1.6.1.1, 1.6.1.2, 1.6.1.3 | BLASA_RS13650 or BLASA_RS13655 | -
rxn00077_c0: ATP:NAD+ 2'-phosphotransferase | ATP + NAD <-> NADP + ADP + H+ | cytosol | 2.7.1.23 | BLASA_RS11180 | -
rxn00338_c0: L-aspartate:oxygen oxidoreductase | O2 + L-Aspartate -> H2O2 + H+ + Iminoaspartate | cytosol | 1.4.3.16 | BLASA_RS05970 | -
rxn02988_c0: glycerone phosphate:iminosuccinate alkyltransferase (cyclizing) | Glycerone-phosphate + Iminoaspartate -> 2 H2O + Phosphate + Quinolinate | cytosol | 2.5.1.72 | BLASA_RS05975 | -